One subsystem of AGORA2 Escherichia coli W26, a genome-scale metabolic model of Escherichia coli W26, version 2.01: 127 reactions and 10 genes.

1. 2-methylpropionyl-ACPmalonyl-[acyl-carrier-protein] C-acyltransferase (decarboxylating), EC 2.3.1.41
   2-methylpropionyl-ACP,isobutyryl-ACP + H+ + Malonyl-[acyl-carrier protein] => 4-methyl-3-oxo-pentanoyl-ACP + acyl carrier protein + CO2  (cytosol)
   Genes: ECW26_RS04765 and ECW26_RS04745

2. 4-methyl-3-oxo-pentanoyl-ACPNADP+ oxidoreductase, EC 1.1.1.100
   4-methyl-3-oxo-pentanoyl-ACP + H+ + NADPH <=> 4-methyl-3-hydroxy-pentanoyl-ACP + NADP+  (cytosol)
   Genes: ECW26_RS04755 or ECW26_RS19385

3. 3-methylbutanoyl-ACPmalonyl-[acyl-carrier-protein] C-acyltransferase (decarboxylating), EC 2.3.1.41
   3-methylbutanoyl-ACP,isovaleryl-ACP + H+ + Malonyl-[acyl-carrier protein] => 5-methyl-3-oxo-hexanoyl-ACP + acyl carrier protein + CO2  (cytosol)
   Genes: ECW26_RS04745 and ECW26_RS04765

4. 5-methyl-3-oxo-hexanoyl-ACPNADP+ oxidoreductase, EC 1.1.1.100
   5-methyl-3-oxo-hexanoyl-ACP + H+ + NADPH <=> 5-methyl-3-hydroxy-hexanoyl-ACP + NADP+  (cytosol)
   Genes: ECW26_RS19385 or ECW26_RS04755

5. 5-methyl-3-hydroxy-hexanoyl-ACP hydro-lyase, EC 4.2.1.59
   5-methyl-3-hydroxy-hexanoyl-ACP => 5-methyl-trans-hex-2-enoyl-ACP + H2O  (cytosol)

6. 5-methyl-trans-hex-2-enoyl-ACPNAD+ oxidoreductase (A-specific), EC 1.3.1.9
   5-methyl-trans-hex-2-enoyl-ACP + H+ + NADH => 5-methyl-hexanoyl-ACP + NAD+  (cytosol)
   Genes: ECW26_RS03965

7. 5-methyl-hexanoyl-ACPmalonyl-[acyl-carrier-protein] C-acyltransferase (decarboxylating), EC 2.3.1.41
   5-methyl-hexanoyl-ACP + H+ + Malonyl-[acyl-carrier protein] => 7-methyl-3-oxo-octanoyl-ACP + acyl carrier protein + CO2  (cytosol)
   Genes: ECW26_RS04745 and ECW26_RS04765

8. 7-methyl-3-oxo-octanoyl-ACPNADP+ oxidoreductase, EC 1.1.1.100
   7-methyl-3-oxo-octanoyl-ACP + H+ + NADPH <=> 7-methyl-3-hydroxy-octanoyl-ACP + NADP+  (cytosol)
   Genes: ECW26_RS19385 or ECW26_RS04755

9. 7-methyl-3-hydroxy-octanoyl-ACP hydro-lyase, EC 4.2.1.59
   7-methyl-3-hydroxy-octanoyl-ACP => 7-methyl-trans-oct-2-enoyl-ACP + H2O  (cytosol)

10. 7-methyl-trans-oct-2-enoyl-ACPNAD+ oxidoreductase (A-specific), EC 1.3.1.9
   7-methyl-trans-oct-2-enoyl-ACP + H+ + NADH => 7-methyl-octanoyl-ACP + NAD+  (cytosol)
   Genes: ECW26_RS03965

11. 7-methyl-octanoyl-ACPmalonyl-[acyl-carrier-protein] C-acyltransferase (decarboxylating), EC 2.3.1.41
   7-methyl-octanoyl-ACP + H+ + Malonyl-[acyl-carrier protein] => 9-methyl-3-oxo-decanoyl-ACP + acyl carrier protein + CO2  (cytosol)
   Genes: ECW26_RS04745 and ECW26_RS04765

12. 9-methyl-3-oxo-decanoyl-ACPNADP+ oxidoreductase, EC 1.1.1.100
   9-methyl-3-oxo-decanoyl-ACP + H+ + NADPH <=> 9-methyl-3-hydroxy-decanoyl-ACP + NADP+  (cytosol)
   Genes: ECW26_RS19385 or ECW26_RS04755

13. 9-methyl-3-hydroxy-decanoyl-ACP hydro-lyase, EC 4.2.1.59
   9-methyl-3-hydroxy-decanoyl-ACP => 9-methyl-trans-dec-2-enoyl-ACP + H2O  (cytosol)

14. 9-methyl-trans-dec-2-enoyl-ACPNAD+ oxidoreductase (A-specific), EC 1.3.1.9
   9-methyl-trans-dec-2-enoyl-ACP + H+ + NADH => 9-methyl-decanoyl-ACP + NAD+  (cytosol)
   Genes: ECW26_RS03965

15. 9-methyl-decanoyl-ACPmalonyl-[acyl-carrier-protein] C-acyltransferase (decarboxylating), EC 2.3.1.41
   9-methyl-decanoyl-ACP + H+ + Malonyl-[acyl-carrier protein] => 11-methyl-3-oxo-dodecanoyl-ACP + acyl carrier protein + CO2  (cytosol)
   Genes: ECW26_RS04765 and ECW26_RS04745

16. 11-methyl-3-oxo-dodecanoyl-ACPNADP+ oxidoreductase, EC 1.1.1.100
   11-methyl-3-oxo-dodecanoyl-ACP + H+ + NADPH <=> 11-methyl-3-hydroxy-dodecanoyl-ACP + NADP+  (cytosol)
   Genes: ECW26_RS19385 or ECW26_RS04755

17. 11-methyl-3-hydroxy-dodecanoyl-ACP hydro-lyase, EC 4.2.1.59
   11-methyl-3-hydroxy-dodecanoyl-ACP => 11-methyl-trans-dodec-2-enoyl-ACP + H2O  (cytosol)

18. 11-methyl-trans-dodec-2-enoyl-ACPNAD+ oxidoreductase (A-specific), EC 1.3.1.9
   11-methyl-trans-dodec-2-enoyl-ACP + H+ + NADH => 11-methyl-dodecanoyl-ACP + NAD+  (cytosol)
   Genes: ECW26_RS03965

19. 11-methyl-dodecanoyl-ACPmalonyl-[acyl-carrier-protein] C-acyltransferase (decarboxylating), EC 2.3.1.41
   11-methyl-dodecanoyl-ACP + H+ + Malonyl-[acyl-carrier protein] => 13-methyl-3-oxo-tetra-decanoyl-ACP + acyl carrier protein + CO2  (cytosol)
   Genes: ECW26_RS04765 and ECW26_RS04745

20. 13-methyl-3-oxo-tetra-decanoyl-ACPNADP+ oxidoreductase, EC 1.1.1.100
   13-methyl-3-oxo-tetra-decanoyl-ACP + H+ + NADPH <=> 13-methyl-3-hydroxy-tetra-decanoyl-ACP + NADP+  (cytosol)
   Genes: ECW26_RS04755 or ECW26_RS19385

21. 13-methyl-3-hydroxy-tetra-decanoyl-ACP hydro-lyase, EC 4.2.1.59
   13-methyl-3-hydroxy-tetra-decanoyl-ACP => 13-methyl-trans-tetra-dec-2-enoyl-ACP + H2O  (cytosol)

22. 13-methyl-trans-tetra-dec-2-enoyl-ACPNAD+ oxidoreductase (A-specific), EC 1.3.1.9
   13-methyl-trans-tetra-dec-2-enoyl-ACP + H+ + NADH => 13-methyl-tetra-decanoyl-ACP + NAD+  (cytosol)
   Genes: ECW26_RS03965

23. 13-methyl-tetra-decanoyl-ACPmalonyl-[acyl-carrier-protein] C-acyltransferase (decarboxylating), EC 2.3.1.41
   13-methyl-tetra-decanoyl-ACP + H+ + Malonyl-[acyl-carrier protein] => 15-methyl-3-oxo-hexa-decanoyl-ACP + acyl carrier protein + CO2  (cytosol)
   Genes: ECW26_RS04745 and ECW26_RS04765

24. 15-methyl-3-oxo-hexa-decanoyl-ACPNADP+ oxidoreductase, EC 1.1.1.100
   15-methyl-3-oxo-hexa-decanoyl-ACP + H+ + NADPH <=> 15-methyl-3-hydroxy-hexa-decanoyl-ACP + NADP+  (cytosol)
   Genes: ECW26_RS04755 or ECW26_RS19385

25. 15-methyl-3-hydroxy-hexa-decanoyl-ACP hydro-lyase, EC 4.2.1.59
   15-methyl-3-hydroxy-hexa-decanoyl-ACP => 15-methyl-trans-hexa-dec-2-enoyl-ACP + H2O  (cytosol)

26. 15-methyl-trans-hexa-dec-2-enoyl-ACPNAD+ oxidoreductase (A-specific), EC 1.3.1.9
   15-methyl-trans-hexa-dec-2-enoyl-ACP + H+ + NADH => 15-methyl-hexa-decanoyl-ACP + NAD+  (cytosol)
   Genes: ECW26_RS03965

27. 4-methyl-3-oxo-hexanoyl-ACPmalonyl-[acyl-carrier-protein] C-acyltransferase (decarboxylating), EC 2.3.1.41
   2-methylbutanoyl-ACP,2-methylbutyryl-ACP + H+ + Malonyl-[acyl-carrier protein] => 4-methyl-3-oxo-hexanoyl-ACP + acyl carrier protein + CO2  (cytosol)
   Genes: ECW26_RS04745 and ECW26_RS04765

28. 4-methyl-3-oxo-hexanoyl-ACPNADP+ oxidoreductase, EC 1.1.1.100
   4-methyl-3-oxo-hexanoyl-ACP + H+ + NADPH <=> 4-methyl-3-hydroxy-hexanoyl-ACP + NADP+  (cytosol)
   Genes: ECW26_RS19385 or ECW26_RS04755

29. 4-methyl-3-hydroxy-hexanoyl-ACP hydro-lyase, EC 4.2.1.59
   4-methyl-3-hydroxy-hexanoyl-ACP => 4-methyl-trans-hex-2-enoyl-ACP + H2O  (cytosol)

30. 4-methyl-trans-hex-2-enoyl-ACPNAD+ oxidoreductase (A-specific), EC 1.3.1.9
   4-methyl-trans-hex-2-enoyl-ACP + H+ + NADH => 4-methyl-hexanoyl-ACP + NAD+  (cytosol)
   Genes: ECW26_RS03965

31. 4-methyl-hexanoyl-ACPmalonyl-[acyl-carrier-protein] C-acyltransferase (decarboxylating), EC 2.3.1.41
   4-methyl-hexanoyl-ACP + H+ + Malonyl-[acyl-carrier protein] => 6-methyl-3-oxo-octanoyl-ACP + acyl carrier protein + CO2  (cytosol)
   Genes: ECW26_RS04745 and ECW26_RS04765

32. 6-methyl-3-oxo-octanoyl-ACPNADP+ oxidoreductase, EC 1.1.1.100
   6-methyl-3-oxo-octanoyl-ACP + H+ + NADPH <=> 6-methyl-3-hydroxy-octanoyl-ACP + NADP+  (cytosol)
   Genes: ECW26_RS04755 or ECW26_RS19385

33. 6-methyl-3-hydroxy-octanoyl-ACP hydro-lyase, EC 4.2.1.59
   6-methyl-3-hydroxy-octanoyl-ACP => 6-methyl-trans-oct-2-enoyl-ACP + H2O  (cytosol)

34. 6-methyl-trans-oct-2-enoyl-ACPNAD+ oxidoreductase (A-specific), EC 1.3.1.9
   6-methyl-trans-oct-2-enoyl-ACP + H+ + NADH => 6-methyl-octanoyl-ACP + NAD+  (cytosol)
   Genes: ECW26_RS03965

35. 6-methyl-octanoyl-ACPmalonyl-[acyl-carrier-protein] C-acyltransferase (decarboxylating), EC 2.3.1.41
   6-methyl-octanoyl-ACP + H+ + Malonyl-[acyl-carrier protein] => 8-methyl-3-oxo-decanoyl-ACP + acyl carrier protein + CO2  (cytosol)
   Genes: ECW26_RS04745 and ECW26_RS04765

36. 8-methyl-3-oxo-decanoyl-ACPNADP+ oxidoreductase, EC 1.1.1.100
   8-methyl-3-oxo-decanoyl-ACP + H+ + NADPH <=> 8-methyl-3-hydroxy-decanoyl-ACP + NADP+  (cytosol)
   Genes: ECW26_RS04755 or ECW26_RS19385

37. 8-methyl-3-hydroxy-decanoyl-ACP hydro-lyase, EC 4.2.1.59
   8-methyl-3-hydroxy-decanoyl-ACP => 8-methyl-trans-dec-2-enoyl-ACP + H2O  (cytosol)

38. 8-methyl-trans-dec-2-enoyl-ACPNAD+ oxidoreductase (A-specific), EC 1.3.1.9
   8-methyl-trans-dec-2-enoyl-ACP + H+ + NADH => 8-methyl-decanoyl-ACP + NAD+  (cytosol)
   Genes: ECW26_RS03965

39. 8-methyl-decanoyl-ACPmalonyl-[acyl-carrier-protein] C-acyltransferase (decarboxylating), EC 2.3.1.41
   8-methyl-decanoyl-ACP + H+ + Malonyl-[acyl-carrier protein] => 10-methyl-3-oxo-dodecanoyl-ACP + acyl carrier protein + CO2  (cytosol)
   Genes: ECW26_RS04765 and ECW26_RS04745

40. 10-methyl-3-oxo-dodecanoyl-ACPNADP+ oxidoreductase, EC 1.1.1.100
   10-methyl-3-oxo-dodecanoyl-ACP + H+ + NADPH <=> 10-methyl-3-hydroxy-dodecanoyl-ACP + NADP+  (cytosol)
   Genes: ECW26_RS04755 or ECW26_RS19385

41. 10-methyl-3-hydroxy-dodecanoyl-ACP hydro-lyase, EC 4.2.1.59
   10-methyl-3-hydroxy-dodecanoyl-ACP => 10-methyl-trans-dodec-2-enoyl-ACP + H2O  (cytosol)

42. 10-methyl-trans-dodec-2-enoyl-ACPNAD+ oxidoreductase (A-specific), EC 1.3.1.9
   10-methyl-trans-dodec-2-enoyl-ACP + H+ + NADH => 10-methyl-dodecanoyl-ACP + NAD+  (cytosol)
   Genes: ECW26_RS03965

43. 10-methyl-dodecanoyl-ACPmalonyl-[acyl-carrier-protein] C-acyltransferase (decarboxylating), EC 2.3.1.41
   10-methyl-dodecanoyl-ACP + H+ + Malonyl-[acyl-carrier protein] => 12-methyl-3-oxo-tetra-decanoyl-ACP + acyl carrier protein + CO2  (cytosol)
   Genes: ECW26_RS04765 and ECW26_RS04745

44. 12-methyl-3-oxo-tetra-decanoyl-ACPNADP+ oxidoreductase, EC 1.1.1.100
   12-methyl-3-oxo-tetra-decanoyl-ACP + H+ + NADPH <=> 12-methyl-3-hydroxy-tetra-decanoyl-ACP + NADP+  (cytosol)
   Genes: ECW26_RS04755 or ECW26_RS19385

45. 12-methyl-3-hydroxy-tetra-decanoyl-ACP hydro-lyase, EC 4.2.1.59
   12-methyl-3-hydroxy-tetra-decanoyl-ACP => 12-methyl-trans-tetra-dec-2-enoyl-ACP + H2O  (cytosol)

46. 12-methyl-trans-tetra-dec-2-enoyl-ACPNAD+ oxidoreductase (A-specific), EC 1.3.1.9
   12-methyl-trans-tetra-dec-2-enoyl-ACP + H+ + NADH => 12-methyl-tetra-decanoyl-ACP + NAD+  (cytosol)
   Genes: ECW26_RS03965

47. 12-methyl-tetra-decanoyl-ACPmalonyl-[acyl-carrier-protein] C-acyltransferase (decarboxylating), EC 2.3.1.41
   12-methyl-tetra-decanoyl-ACP + H+ + Malonyl-[acyl-carrier protein] => 14-methyl-3-oxo-hexa-decanoyl-ACP + acyl carrier protein + CO2  (cytosol)
   Genes: ECW26_RS04765 and ECW26_RS04745

48. 14-methyl-3-oxo-hexa-decanoyl-ACPNADP+ oxidoreductase, EC 1.1.1.100
   14-methyl-3-oxo-hexa-decanoyl-ACP + H+ + NADPH <=> 14-methyl-3-hydroxy-hexa-decanoyl-ACP + NADP+  (cytosol)
   Genes: ECW26_RS19385 or ECW26_RS04755

49. 14-methyl-3-hydroxy-hexa-decanoyl-ACP hydro-lyase, EC 4.2.1.59
   14-methyl-3-hydroxy-hexa-decanoyl-ACP => 14-methyl-trans-hexa-dec-2-enoyl-ACP + H2O  (cytosol)

50. 14-methyl-trans-hexa-dec-2-enoyl-ACPNAD+ oxidoreductase (A-specific), EC 1.3.1.9
   14-methyl-trans-hexa-dec-2-enoyl-ACP + H+ + NADH => 14-methyl-hexa-decanoyl-ACP + NAD+  (cytosol)
   Genes: ECW26_RS03965

51. 10-methyl-trans-undec-2-enoyl-ACPNAD+ oxidoreductase (A-specific), EC 1.3.1.9
   10-methyl-trans-undec-2-enoyl-ACP + H+ + NADH => 10-methyl-undecanoyl-ACP + NAD+  (cytosol)
   Genes: ECW26_RS03965

52. 10-methyl-undecanoyl-ACPmalonyl-[acyl-carrier-protein] C-acyltransferase (decarboxylating), EC 2.3.1.41
   10-methyl-undecanoyl-ACP + H+ + Malonyl-[acyl-carrier protein] => 12-methyl-3-oxo-tridecanoyl-ACP + acyl carrier protein + CO2  (cytosol)
   Genes: ECW26_RS04765 and ECW26_RS04745

53. 12-methyl-3-oxo-tridecanoyl-ACPNADP+ oxidoreductase, EC 1.1.1.100
   12-methyl-3-oxo-tridecanoyl-ACP + H+ + NADPH <=> 12-methyl-3-hydroxy-tridecanoyl-ACP + NADP+  (cytosol)
   Genes: ECW26_RS19385 or ECW26_RS04755

54. 12-methyl-trans-tridec-2-enoyl-ACPNAD+ oxidoreductase (A-specific), EC 1.3.1.9
   12-methyl-trans-tridec-2-enoyl-ACP + H+ + NADH => 12-methyl-tridecanoyl-ACP + NAD+  (cytosol)
   Genes: ECW26_RS03965

55. 12-methyl-tridecanoyl-ACPmalonyl-[acyl-carrier-protein] C-acyltransferase (decarboxylating), EC 2.3.1.41
   12-methyl-tridecanoyl-ACP + H+ + Malonyl-[acyl-carrier protein] => 14-methyl-3-oxo-pentadecanoyl-ACP + acyl carrier protein + CO2  (cytosol)
   Genes: ECW26_RS04745 and ECW26_RS04765

56. 14-methyl-3-oxo-pentadecanoyl-ACPNADP+ oxidoreductase, EC 1.1.1.100
   14-methyl-3-oxo-pentadecanoyl-ACP + H+ + NADPH <=> 14-methyl-3-hydroxy-pentadecanoyl-ACP + NADP+  (cytosol)
   Genes: ECW26_RS19385 or ECW26_RS04755

57. 14-methyl-trans-pentadec-2-enoyl-ACPNAD+ oxidoreductase (A-specific), EC 1.3.1.9
   14-methyl-trans-pentadec-2-enoyl-ACP + H+ + NADH => 14-methyl-pentadecanoyl-ACP + NAD+  (cytosol)
   Genes: ECW26_RS03965

58. 4-methyl-trans-pent-2-enoyl-ACPNAD+ oxidoreductase (A-specific), EC 1.3.1.9
   4-methyl-trans-pent-2-enoyl-ACP + H+ + NADH => 4-methyl-pentanoyl-ACP + NAD+  (cytosol)
   Genes: ECW26_RS03965

59. 4-methyl-pentanoyl-ACPmalonyl-[acyl-carrier-protein] C-acyltransferase (decarboxylating), EC 2.3.1.41
   4-methyl-pentanoyl-ACP + H+ + Malonyl-[acyl-carrier protein] => 6-methyl-3-oxo-heptanoyl-ACP + acyl carrier protein + CO2  (cytosol)
   Genes: ECW26_RS04745 and ECW26_RS04765

60. 6-methyl-3-oxo-heptanoyl-ACPNADP+ oxidoreductase, EC 1.1.1.100
   6-methyl-3-oxo-heptanoyl-ACP + H+ + NADPH <=> 6-methyl-3-hydroxy-heptanoyl-ACP + NADP+  (cytosol)
   Genes: ECW26_RS19385 or ECW26_RS04755

61. 6-methyl-trans-hept-2-enoyl-ACPNAD+ oxidoreductase (A-specific), EC 1.3.1.9
   6-methyl-trans-hept-2-enoyl-ACP + H+ + NADH => 6-methyl-heptanoyl-ACP + NAD+  (cytosol)
   Genes: ECW26_RS03965

62. 6-methyl-heptanoyl-ACPmalonyl-[acyl-carrier-protein] C-acyltransferase (decarboxylating), EC 2.3.1.41
   6-methyl-heptanoyl-ACP + H+ + Malonyl-[acyl-carrier protein] => 8-methyl-3-oxo-nonanoyl-ACP + acyl carrier protein + CO2  (cytosol)
   Genes: ECW26_RS04745 and ECW26_RS04765

63. 8-methyl-3-oxo-nonanoyl-ACPNADP+ oxidoreductase, EC 1.1.1.100
   8-methyl-3-oxo-nonanoyl-ACP + H+ + NADPH <=> 8-methyl-3-hydroxy-nonanoyl-ACP + NADP+  (cytosol)
   Genes: ECW26_RS19385 or ECW26_RS04755

64. 8-methyl-trans-non-2-enoyl-ACPNAD+ oxidoreductase (A-specific), EC 1.3.1.9
   8-methyl-trans-non-2-enoyl-ACP + H+ + NADH => 8-methyl-nonanoyl-ACP + NAD+  (cytosol)
   Genes: ECW26_RS03965

65. 8-methyl-nonanoyl-ACPmalonyl-[acyl-carrier-protein] C-acyltransferase (decarboxylating), EC 2.3.1.41
   8-methyl-nonanoyl-ACP + H+ + Malonyl-[acyl-carrier protein] => 10-methyl-3-oxo-undecanoyl-ACP + acyl carrier protein + CO2  (cytosol)
   Genes: ECW26_RS04765 and ECW26_RS04745

66. 10-methyl-3-oxo-undecanoyl-ACPNADP+ oxidoreductase, EC 1.1.1.100
   10-methyl-3-oxo-undecanoyl-ACP + H+ + NADPH <=> 10-methyl-3-hydroxy-undecanoyl-ACP + NADP+  (cytosol)
   Genes: ECW26_RS19385 or ECW26_RS04755

67. 3-hydroxyacyl-CoA dehydratase (3-hydroxyisobutyryl-CoA), EC 4.2.1.17
   2-Methylprop-2-enoyl-CoA + H2O => (S)-3-Hydroxyisobutyryl-CoA  (cytosol)
   Genes: ECW26_RS17750 or ECW26_RS11215

68. 3-hydroxyacyl-CoA ((R)-3-hydroxybutanoyl-CoA), EC 4.2.1.55
   (R)-3-hydroxybutanoyl-CoA(4-) <=> crotonoyl-CoA(4-) + H2O  (cytosol)
   Genes: ECW26_RS19375

69. 3-hydroxyacyl-CoA dehydratase (3-hydroxybutanoyl-CoA), EC 4.2.1.17
   (S)-3-hydroxybutanoyl-CoA(4-) <=> crotonoyl-CoA(4-) + H2O  (cytosol)
   Genes: ECW26_RS11215 or ECW26_RS17750

70. 2-Methylprop-2-enoyl-CoA (2-Methylbut-2-enoyl-CoA), EC 4.2.1.17
   2-methylcrotonoyl-CoA(4-) + H2O <=> (2S,3S)-3-hydroxy-2-methylbutanoyl-CoA(4-)  (cytosol)
   Genes: ECW26_RS17750 or ECW26_RS11215

71. 3-hydroxyacyl-CoA dehydrogenase (2-Methylacetoacetyl-CoA), EC 1.1.1.35
   (2S,3S)-3-hydroxy-2-methylbutanoyl-CoA(4-) + NAD+ <=> 2-methylacetoacetyl-CoA(4-) + H+ + NADH  (cytosol)
   Genes: unknown gene and (ECW26_RS11215 or ECW26_RS17750)

72. Fatty-Acid- Coenzyme A Ligase (Tetradecanoate), EC 6.2.1.3
   ATP + CoA + tetradecanoate (n-C14:0) => AMP + Diphosphate + Tetradecanoyl-CoA (n-C14:0CoA)  (cytosol)
   Genes: ECW26_RS01760

73. C160 Fatty Acid Activation, EC 6.2.1.3
   ATP + CoA + Hexadecanoate (n-C16:0) => AMP + Palmitoyl-CoA (n-C16:0CoA) + Diphosphate  (cytosol)
   Genes: ECW26_RS01760

74. Fatty-Acid- Coenzyme A Ligase (Hexadecenoate)
   ATP + CoA + Hexadecenoate (n-C16:1) <=> AMP + Hexadecenoyl-CoA (n-C16:1CoA) + Diphosphate  (cytosol)
   Genes: ECW26_RS01760

75. C180 Fatty Acid Activation, EC 6.2.1.3
   ATP + CoA + octadecanoate (n-C18:0) => AMP + Diphosphate + Stearoyl-CoA (n-C18:0CoA)  (cytosol)
   Genes: ECW26_RS01760

76. C181 Fatty Acid Activation, EC 6.2.1.3
   ATP + CoA + octadecenoate (n-C18:1) => AMP + Octadecenoyl-CoA (n-C18:1CoA) + Diphosphate  (cytosol)
   Genes: ECW26_RS01760

77. fatty-acid--CoA ligase (ANTEISO15), EC 6.2.1.3
   ATP + CoA + Fatty acid (Anteiso-C15:0) <=> fa4coa,Anteiso-C15:0 CoA Anteisopentadecanoyl-CoA + AMP + Diphosphate  (cytosol)
   Genes: ECW26_RS01760

78. fatty-acid--CoA ligase (ANTEISO17), EC 6.2.1.3
   ATP + CoA + Fatty acid (Anteiso-C17:0) <=> fa12coa,Anteiso-C17:0 CoA Anteisoheptadecanoyl-CoA + AMP + Diphosphate  (cytosol)
   Genes: ECW26_RS01760

79. fatty-acid--CoA ligase (ISO14), EC 6.2.1.3
   ATP + CoA + Fatty acid (Iso-C14:0) <=> AMP + fa1coa,Iso-C14:0 CoA Isotetradecanoyl-CoA + Diphosphate  (cytosol)
   Genes: ECW26_RS01760

80. fatty-acid--CoA ligase (ISO15), EC 6.2.1.3
   ATP + CoA + Fatty acid (Iso-C15:0) <=> AMP + fa3coa,Iso-C15:0 CoA Isopentadecanoyl-CoA + Diphosphate  (cytosol)
   Genes: ECW26_RS01760

81. fatty-acid--CoA ligase (ISO16), EC 6.2.1.3
   ATP + CoA + Fatty acid (iso-C16:0) <=> AMP + fa6coa,Iso-C16:0 CoA Isohexadecanoyl-CoA + Diphosphate  (cytosol)
   Genes: ECW26_RS01760

82. fatty-acid--CoA ligase (ISO17), EC 6.2.1.3
   ATP + CoA + Fatty acid (Iso-C17:0) <=> AMP + fa11coa, Iso-C17:0 CoA Isoheptadecanoyl-CoA + Diphosphate  (cytosol)
   Genes: ECW26_RS01760

83. 3-hydroxyacyl-CoA dehydrogenase (acetoacetyl-CoA), EC 1.1.1.35
   Acetoacetyl-CoA + H+ + NADH <=> (S)-3-hydroxybutanoyl-CoA(4-) + NAD+  (cytosol)
   Genes: (ECW26_RS17750 or ECW26_RS11215) and unknown gene

84. 3-hydroxyacyl-CoA dehydrogenase (3-oxohexanoyl-CoA), EC 1.1.1.35
   3-Oxohexanoyl-CoA + H+ + NADH <=> (S)-3-Hydroxyhexanoyl-CoA + NAD+  (cytosol)
   Genes: (ECW26_RS11215 or ECW26_RS17750) and unknown gene

85. 3-hydroxyacyl-CoA dehydrogenase (3-oxooctanoyl-CoA), EC 1.1.1.35
   3-Oxooctanoyl-CoA + H+ + NADH <=> (S)-3-Hydroxyoctanoyl-CoA + NAD+  (cytosol)
   Genes: (ECW26_RS17750 or ECW26_RS11215) and unknown gene

86. 3-hydroxyacyl-CoA dehydratase (3-hydroxyoctanoyl-CoA), EC 4.2.1.17
   (S)-3-Hydroxyoctanoyl-CoA <=> H2O + trans-Oct-2-enoyl-CoA  (cytosol)
   Genes: ECW26_RS11215 or ECW26_RS17750

87. 3-hydroxyacyl-CoA dehydrogenase (3-oxodecanoyl-CoA), EC 1.1.1.35
   3-Oxodecanoyl-CoA + H+ + NADH <=> (S)-3-Hydroxydecanoyl-CoA + NAD+  (cytosol)
   Genes: unknown gene and (ECW26_RS11215 or ECW26_RS17750)

88. 3-hydroxyacyl-CoA dehydratase (3-hydroxydecanoyl-CoA), EC 4.2.1.17
   (S)-3-Hydroxydecanoyl-CoA <=> trans-Dec-2-enoyl-CoA + H2O  (cytosol)
   Genes: ECW26_RS11215 or ECW26_RS17750

89. 3-hydroxyacyl-CoA dehydrogenase (3-oxododecanoyl-CoA), EC 1.1.1.35
   3-Oxododecanoyl-CoA + H+ + NADH <=> (S)-3-Hydroxydodecanoyl-CoA + NAD+  (cytosol)
   Genes: unknown gene and (ECW26_RS11215 or ECW26_RS17750)

90. 3-hydroxyacyl-CoA dehydratase (3-hydroxydodecanoyl-CoA), EC 4.2.1.17
   (S)-3-Hydroxydodecanoyl-CoA <=> trans-Dodec-2-enoyl-CoA + H2O  (cytosol)
   Genes: ECW26_RS11215 or ECW26_RS17750

91. 3-hydroxyacyl-CoA dehydrogenase (3-oxotetradecanoyl-CoA), EC 1.1.1.35
   3-Oxotetradecanoyl-CoA + H+ + NADH <=> (S)-3-Hydroxytetradecanoyl-CoA + NAD+  (cytosol)
   Genes: unknown gene and (ECW26_RS11215 or ECW26_RS17750)

92. 3-hydroxyacyl-CoA dehydratase (3-hydroxytetradecanoyl-CoA), EC 4.2.1.17
   (S)-3-Hydroxytetradecanoyl-CoA <=> H2O + trans-Tetradec-2-enoyl-CoA  (cytosol)
   Genes: ECW26_RS17750 or ECW26_RS11215

93. 3-hydroxyacyl-CoA dehydrogenase (3-oxohexadecanoyl-CoA), EC 1.1.1.35
   3-oxopalmitoyl-CoA(4-) + H+ + NADH <=> (S)-3-Hydroxyhexadecanoyl-CoA + NAD+  (cytosol)
   Genes: unknown gene and (ECW26_RS17750 or ECW26_RS11215)

94. 3-hydroxyacyl-CoA dehydratase (3-hydroxyhexadecanoyl-CoA), EC 4.2.1.17
   (S)-3-Hydroxyhexadecanoyl-CoA <=> H2O + trans-Hexadec-2-enoyl-CoA  (cytosol)
   Genes: ECW26_RS11215 or ECW26_RS17750

95. 3-hydroxyadipyl-CoA dehydrogenase (NADH), EC 1.1.1.35
   (3S)-3-Hydroxyadipyl-CoA + NAD+ => H+ + NADH + 3-Oxoadipyl-CoA  (cytosol)
   Genes: unknown gene and (ECW26_RS17750 or ECW26_RS11215)

96. beta-ketoacyl-ACP synthase, EC 2.3.1.41
   Acetyl-ACP + H+ + Malonyl-[acyl-carrier protein] => acyl carrier protein + Acetoacetyl-ACP + CO2  (cytosol)
   Genes: (ECW26_RS04765 and ECW26_RS04745) or ECW26_RS11135

97. 3-oxoacyl-[acyl-carrier-protein] reductase (n-C4:0), EC 1.1.1.100
   Acetoacetyl-ACP + H+ + NADPH <=> (3R)-3-Hydroxyacyl-[acyl-carrier protein] + NADP+  (cytosol)
   Genes: ECW26_RS19385 or ECW26_RS04755

98. 3-hydroxyacyl-[acyl-carrier-protein] dehydratase (n-C4:0), EC 4.2.1.59
   (3R)-3-Hydroxyacyl-[acyl-carrier protein] => But-2-enoyl-[acyl-carrier protein] + H2O  (cytosol)

99. enoyl-[acyl-carrier-protein] reductase (NADH) (n-C4:0), EC 1.3.1.9
   But-2-enoyl-[acyl-carrier protein] + H+ + NADH => Butyryl-ACP (n-C4:0ACP) + NAD+  (cytosol)
   Genes: ECW26_RS03965

100. 3-oxoacyl-[acyl-carrier-protein] synthase (n-C6:0), EC 2.3.1.41
   Butyryl-ACP (n-C4:0ACP) + H+ + Malonyl-[acyl-carrier protein] => 3-Oxohexanoyl-[acyl-carrier protein] + acyl carrier protein + CO2  (cytosol)
   Genes: (ECW26_RS04765 and ECW26_RS04745) or ECW26_RS11135

101. 3-oxoacyl-[acyl-carrier-protein] reductase (n-C6:0), EC 1.1.1.100
   3-Oxohexanoyl-[acyl-carrier protein] + H+ + NADPH <=> (R)-3-Hydroxyhexanoyl-[acyl-carrier protein] + NADP+  (cytosol)
   Genes: ECW26_RS19385 or ECW26_RS04755

102. 3-hydroxyacyl-[acyl-carrier-protein] dehydratase (n-C6:0), EC 4.2.1.59
   (R)-3-Hydroxyhexanoyl-[acyl-carrier protein] => H2O + trans-Hex-2-enoyl-[acyl-carrier protein]  (cytosol)

103. enoyl-[acyl-carrier-protein] reductase (NADH) (n-C6:0), EC 1.3.1.9
   H+ + NADH + trans-Hex-2-enoyl-[acyl-carrier protein] => Hexanoyl-ACP (n-C6:0ACP) + NAD+  (cytosol)
   Genes: ECW26_RS03965

104. 3-oxoacyl-[acyl-carrier-protein] synthase (n-C8:0), EC 2.3.1.41
   H+ + Hexanoyl-ACP (n-C6:0ACP) + Malonyl-[acyl-carrier protein] => 3-Oxooctanoyl-[acyl-carrier protein] + acyl carrier protein + CO2  (cytosol)
   Genes: (ECW26_RS04745 and ECW26_RS04765) or ECW26_RS11135

105. 3-oxoacyl-[acyl-carrier-protein] reductase (n-C8:0), EC 1.1.1.100
   3-Oxooctanoyl-[acyl-carrier protein] + H+ + NADPH <=> (R)-3-Hydroxyoctanoyl-[acyl-carrier protein] + NADP+  (cytosol)
   Genes: ECW26_RS04755 or ECW26_RS19385

106. 3-hydroxyacyl-[acyl-carrier-protein] dehydratase (n-C8:0), EC 4.2.1.59
   (R)-3-Hydroxyoctanoyl-[acyl-carrier protein] => H2O + trans-Oct-2-enoyl-[acyl-carrier protein]  (cytosol)

107. enoyl-[acyl-carrier-protein] reductase (NADH) (n-C8:0), EC 1.3.1.9
   H+ + NADH + trans-Oct-2-enoyl-[acyl-carrier protein] => NAD+ + Octanoyl-ACP (n-C8:0ACP)  (cytosol)
   Genes: ECW26_RS03965

108. 3-oxoacyl-[acyl-carrier-protein] synthase (n-C10:0), EC 2.3.1.41
   H+ + Malonyl-[acyl-carrier protein] + Octanoyl-ACP (n-C8:0ACP) => 3-Oxodecanoyl-[acyl-carrier protein] + acyl carrier protein + CO2  (cytosol)
   Genes: (ECW26_RS04765 and ECW26_RS04745) or ECW26_RS11135

109. 3-oxoacyl-[acyl-carrier-protein] reductase (n-C10:0), EC 1.1.1.100
   3-Oxodecanoyl-[acyl-carrier protein] + H+ + NADPH <=> (R)-3-Hydroxydecanoyl-[acyl-carrier protein] + NADP+  (cytosol)
   Genes: ECW26_RS04755 or ECW26_RS19385

110. 3-hydroxyacyl-[acyl-carrier-protein] dehydratase (n-C10:0), EC 4.2.1.59
   (R)-3-Hydroxydecanoyl-[acyl-carrier protein] => H2O + trans-Dec-2-enoyl-[acyl-carrier protein]  (cytosol)

111. enoyl-[acyl-carrier-protein] reductase (NADH) (n-C10:0), EC 1.3.1.9
   H+ + NADH + trans-Dec-2-enoyl-[acyl-carrier protein] => Decanoyl-ACP (n-C10:0ACP) + NAD+  (cytosol)
   Genes: ECW26_RS03965

112. 3-oxoacyl-[acyl-carrier-protein] synthase (n-C12:0), EC 2.3.1.41
   Decanoyl-ACP (n-C10:0ACP) + H+ + Malonyl-[acyl-carrier protein] => 3-Oxododecanoyl-[acyl-carrier protein] + acyl carrier protein + CO2  (cytosol)
   Genes: (ECW26_RS04745 and ECW26_RS04765) or ECW26_RS11135

113. 3-oxoacyl-[acyl-carrier-protein] reductase (n-C12:0), EC 1.1.1.100
   3-Oxododecanoyl-[acyl-carrier protein] + H+ + NADPH <=> (R)-3-Hydroxydodecanoyl-[acyl-carrier protein] + NADP+  (cytosol)
   Genes: ECW26_RS04755 or ECW26_RS19385

114. 3-hydroxyacyl-[acyl-carrier-protein] dehydratase (n-C12:0), EC 4.2.1.59
   (R)-3-Hydroxydodecanoyl-[acyl-carrier protein] => H2O + trans-Dodec-2-enoyl-[acyl-carrier protein]  (cytosol)

115. enoyl-[acyl-carrier-protein] reductase (NADH) (n-C12:0), EC 1.3.1.9
   H+ + NADH + trans-Dodec-2-enoyl-[acyl-carrier protein] => Dodecanoyl-ACP (n-C12:0ACP) + NAD+  (cytosol)
   Genes: ECW26_RS03965

116. 3-oxoacyl-[acyl-carrier-protein] synthase (n-C14:0), EC 2.3.1.41
   Dodecanoyl-ACP (n-C12:0ACP) + H+ + Malonyl-[acyl-carrier protein] => 3-Oxotetradecanoyl-[acyl-carrier protein] + acyl carrier protein + CO2  (cytosol)
   Genes: (ECW26_RS04745 and ECW26_RS04765) or ECW26_RS11135

117. 3-oxoacyl-[acyl-carrier-protein] reductase (n-C14:0), EC 1.1.1.100
   3-Oxotetradecanoyl-[acyl-carrier protein] + H+ + NADPH <=> (R)-3-Hydroxytetradecanoyl-[acyl-carrier protein] + NADP+  (cytosol)
   Genes: ECW26_RS19385 or ECW26_RS04755

118. 3-hydroxyacyl-[acyl-carrier-protein] dehydratase (n-C14:0), EC 4.2.1.59
   (R)-3-Hydroxytetradecanoyl-[acyl-carrier protein] => H2O + trans-Tetradec-2-enoyl-[acyl-carrier protein]  (cytosol)

119. enoyl-[acyl-carrier-protein] reductase (NADH) (n-C14:0), EC 1.3.1.9
   H+ + NADH + trans-Tetradec-2-enoyl-[acyl-carrier protein] => Myristoyl-ACP (n-C14:0ACP) + NAD+  (cytosol)
   Genes: ECW26_RS03965

120. 3-oxoacyl-[acyl-carrier-protein] synthase (n-C16:0), EC 2.3.1.41
   H+ + Malonyl-[acyl-carrier protein] + Myristoyl-ACP (n-C14:0ACP) => 3-Oxohexadecanoyl-[acyl-carrier protein] + acyl carrier protein + CO2  (cytosol)
   Genes: (ECW26_RS04765 and ECW26_RS04745) or ECW26_RS11135

121. 3-oxoacyl-[acyl-carrier-protein] reductase (n-C16:0), EC 1.1.1.100
   3-Oxohexadecanoyl-[acyl-carrier protein] + H+ + NADPH <=> R-3-hydroxypalmitoyl-[acyl-carrier protein] + NADP+  (cytosol)
   Genes: ECW26_RS19385 or ECW26_RS04755

122. 3-hydroxyacyl-[acyl-carrier-protein] dehydratase (n-C16:0), EC 4.2.1.59
   R-3-hydroxypalmitoyl-[acyl-carrier protein] => H2O + trans-Hexadec-2-enoyl-[acyl-carrier protein]  (cytosol)

123. enoyl-[acyl-carrier-protein] reductase (NADH) (n-C16:0), EC 1.3.1.9
   H+ + NADH + trans-Hexadec-2-enoyl-[acyl-carrier protein] => NAD+ + Palmitoyl-ACP (n-C16:0ACP)  (cytosol)
   Genes: ECW26_RS03965

124. 3-oxoacyl-[acyl-carrier-protein] synthase (n-C18:0), EC 2.3.1.41
   H+ + Malonyl-[acyl-carrier protein] + Palmitoyl-ACP (n-C16:0ACP) => 3-Oxooctadecanoyl-[acyl-carrier protein] + acyl carrier protein + CO2  (cytosol)
   Genes: ECW26_RS04745 and ECW26_RS04765

125. 3-oxoacyl-[acyl-carrier-protein] reductase (n-C18:0), EC 1.1.1.100
   3-Oxooctadecanoyl-[acyl-carrier protein] + H+ + NADPH <=> (R)-3-Hydroxyoctadecanoyl-[acyl-carrier protein] + NADP+  (cytosol)
   Genes: ECW26_RS19385 or ECW26_RS04755

126. 3-hydroxyacyl-[acyl-carrier-protein] dehydratase (n-C18:0), EC 4.2.1.59
   (R)-3-Hydroxyoctadecanoyl-[acyl-carrier protein] => H2O + trans-octadec-2-enoyl-[acyl-carrier protein]  (cytosol)

127. enoyl-[acyl-carrier-protein] reductase (NADH) (n-C18:0), EC 1.3.1.9
   H+ + NADH + trans-octadec-2-enoyl-[acyl-carrier protein] => NAD+ + Octadecanoyl-ACP (n-C18:0ACP)  (cytosol)
   Genes: ECW26_RS03965

Subsystem: Fatty acid synthesis